The Consensus Genome-Scale Metabolic Model of Yeast (hongzhonglu/digital_cell_course): Inositol phosphate metabolism
Organism: Saccharomyces cerevisiae S288C
30 reactions and 7 genes.

1. 4PP-IP5 depyrophosphorylation to IP6 (r_0073), EC 2.7.4.21, 2.7.4.24, 3.6.1.52, 3.6.1.60
   4-diphospho-1D-myo-inositol pentakisphosphate + H2O → H+ + myo-inositol hexakisphosphate + phosphate  (cytoplasm)
   Genes: VIP1 or DDP1
   Evidence: PMID 17412958
   Note: model.S(601,56) curated (PR #222) | rxnDirection curated (PR #227)

2. 5-diphosphoinositol-1,2,3,4,6-pentakisphosphate diphosphohydrolase (r_0082), EC 3.6.1.52, 3.6.1.60
   5-diphospho-1D-myo-inositol pentakisphosphate + H2O → H+ + myo-inositol hexakisphosphate + phosphate  (cytoplasm)
   Genes: DDP1
   Evidence: PMID 10419486
   Note: model.S(601,65) curated (PR #222)

3. 6PP-IP5 depyrophosphorylation to IP6 (r_0092), EC 2.7.4.21, 2.7.4.24, 3.6.1.52, 3.6.1.60
   6-diphospho-1D-myo-inositol pentakisphosphate + H2O → H+ + myo-inositol hexakisphosphate + phosphate  (cytoplasm)
   Genes: VIP1 or DDP1
   Evidence: PMID 17412958
   Note: model.S(601,75) curated (PR #222) | rxnDirection curated (PR #227)

4. diphosphoinositol-1,3,4,6-tetrakisphosphate diphosphohydrolase (r_0357), EC 3.6.1.52, 3.6.1.60
   5,6-bis(diphospho)-1D-myo-inositol tetrakisphosphate + 3 H2O → 3 H+ + myo-inositol 1,3,4,5,6-pentakisphosphate + 3 phosphate  (cytoplasm)
   Genes: DDP1
   Evidence: PMID 10419486
   Note: model.S(601,314) curated (PR #222)

5. myo-inositol-1-phosphate synthase (r_0758), EC 5.5.1.4
   D-glucose 6-phosphate → 1D-myo-inositol 1-phosphate  (cytoplasm)
   Genes: INO1

6. myo-inositol 1-phosphatase (r_0757), EC 3.1.3.25
   1D-myo-inositol 1-phosphate + H2O → myo-inositol + phosphate  (cytoplasm)
   Genes: INM2 or INM1
   Evidence: PMID 10844654

7. PI synthase (1-16:0, 2-16:1), ER membrane (r_2454), EC 2.7.8.11
   CDP-diacylglycerol (1-16:0, 2-16:1) + myo-inositol → 2 H+ + CMP + 1-phosphatidyl-1D-myo-inositol (1-16:0, 2-16:1)  (endoplasmic reticulum membrane)
   Genes: PIS1
   Evidence: PMID 22345606
   Note: model.S(1281,1146) curated (PR #222)

8. PI synthase (1-16:1, 2-16:1), ER membrane (r_2455), EC 2.7.8.11
   CDP-diacylglycerol (1-16:1, 2-16:1) + myo-inositol → 2 H+ + CMP + 1-phosphatidyl-1D-myo-inositol (1-16:1, 2-16:1)  (endoplasmic reticulum membrane)
   Genes: PIS1
   Evidence: PMID 22345606
   Note: model.S(1281,1147) curated (PR #222)

9. PI synthase (1-18:0, 2-16:1), ER membrane (r_2456), EC 2.7.8.11
   CDP-diacylglycerol (1-18:0, 2-16:1) + myo-inositol → 2 H+ + CMP + 1-phosphatidyl-1D-myo-inositol (1-18:0, 2-16:1)  (endoplasmic reticulum membrane)
   Genes: PIS1
   Evidence: PMID 22345606
   Note: model.S(1281,1148) curated (PR #222)

10. PI synthase (1-18:1, 2-16:1), ER membrane (r_2457), EC 2.7.8.11
   CDP-diacylglycerol (1-18:1, 2-16:1) + myo-inositol → 2 H+ + CMP + 1-phosphatidyl-1D-myo-inositol (1-18:1, 2-16:1)  (endoplasmic reticulum membrane)
   Genes: PIS1
   Evidence: PMID 22345606
   Note: model.S(1281,1149) curated (PR #222)

11. PI synthase (1-16:0, 2-18:1), ER membrane (r_2458), EC 2.7.8.11
   CDP-diacylglycerol (1-16:0, 2-18:1) + myo-inositol → 2 H+ + CMP + 1-phosphatidyl-1D-myo-inositol (1-16:0, 2-18:1)  (endoplasmic reticulum membrane)
   Genes: PIS1
   Evidence: PMID 22345606
   Note: model.S(1281,1150) curated (PR #222)

12. PI synthase (1-16:1, 2-18:1), ER membrane (r_2459), EC 2.7.8.11
   CDP-diacylglycerol (1-16:1, 2-18:1) + myo-inositol → 2 H+ + CMP + 1-phosphatidyl-1D-myo-inositol (1-16:1, 2-18:1)  (endoplasmic reticulum membrane)
   Genes: PIS1
   Evidence: PMID 22345606
   Note: model.S(1281,1151) curated (PR #222)

13. PI synthase (1-18:0, 2-18:1), ER membrane (r_2460), EC 2.7.8.11
   CDP-diacylglycerol (1-18:0, 2-18:1) + myo-inositol → 2 H+ + CMP + 1-phosphatidyl-1D-myo-inositol (1-18:0, 2-18:1)  (endoplasmic reticulum membrane)
   Genes: PIS1
   Evidence: PMID 22345606
   Note: model.S(1281,1152) curated (PR #222)

14. PI synthase (1-18:1, 2-18:1), ER membrane (r_2461), EC 2.7.8.11
   CDP-diacylglycerol (1-18:1, 2-18:1) + myo-inositol → 2 H+ + CMP + 1-phosphatidyl-1D-myo-inositol (1-18:1, 2-18:1)  (endoplasmic reticulum membrane)
   Genes: PIS1
   Evidence: PMID 22345606
   Note: model.S(1281,1153) curated (PR #222)

15. PI 4-P 5-kinase (1-16:0, 2-16:1), nucleus (r_2860), EC 2.7.1.68
   ATP + H+ + 1-phosphatidyl-1D-myo-inositol 4-phosphate (1-16:0, 2-16:1) → ADP + 1-phosphatidyl-1D-myo-inositol 4,5-bisphosphate (1-16:0, 2-16:1)  (nucleus)
   Genes: MSS4
   Evidence: PMID 22345606
   Note: model.S(607,1544) curated (PR #222)

16. PI 4-P 5-kinase (1-16:1, 2-16:1), nucleus (r_2861), EC 2.7.1.68
   ATP + H+ + 1-phosphatidyl-1D-myo-inositol 4-phosphate (1-16:1, 2-16:1) → ADP + 1-phosphatidyl-1D-myo-inositol 4,5-bisphosphate (1-16:1, 2-16:1)  (nucleus)
   Genes: MSS4
   Evidence: PMID 22345606
   Note: model.S(607,1545) curated (PR #222)

17. PI 4-P 5-kinase (1-18:0, 2-16:1), nucleus (r_2862), EC 2.7.1.68
   ATP + H+ + 1-phosphatidyl-1D-myo-inositol 4-phosphate (1-18:0, 2-16:1) → ADP + 1-phosphatidyl-1D-myo-inositol 4,5-bisphosphate (1-18:0, 2-16:1)  (nucleus)
   Genes: MSS4
   Evidence: PMID 22345606
   Note: model.S(607,1546) curated (PR #222)

18. PI 4-P 5-kinase (1-18:1, 2-16:1), nucleus (r_2863), EC 2.7.1.68
   ATP + H+ + 1-phosphatidyl-1D-myo-inositol 4-phosphate (1-18:1, 2-16:1) → ADP + 1-phosphatidyl-1D-myo-inositol 4,5-bisphosphate (1-18:1, 2-16:1)  (nucleus)
   Genes: MSS4
   Evidence: PMID 22345606
   Note: model.S(607,1547) curated (PR #222)

19. PI 4-P 5-kinase (1-16:0, 2-18:1), nucleus (r_2864), EC 2.7.1.68
   ATP + H+ + 1-phosphatidyl-1D-myo-inositol 4-phosphate (1-16:0, 2-18:1) → ADP + 1-phosphatidyl-1D-myo-inositol 4,5-bisphosphate (1-16:0, 2-18:1)  (nucleus)
   Genes: MSS4
   Evidence: PMID 22345606
   Note: model.S(607,1548) curated (PR #222)

20. PI 4-P 5-kinase (1-16:1, 2-18:1), nucleus (r_2865), EC 2.7.1.68
   ATP + H+ + 1-phosphatidyl-1D-myo-inositol 4-phosphate (1-16:1, 2-18:1) → ADP + 1-phosphatidyl-1D-myo-inositol 4,5-bisphosphate (1-16:1, 2-18:1)  (nucleus)
   Genes: MSS4
   Evidence: PMID 22345606
   Note: model.S(607,1549) curated (PR #222)

21. PI 4-P 5-kinase (1-18:0, 2-18:1), nucleus (r_2866), EC 2.7.1.68
   ATP + H+ + 1-phosphatidyl-1D-myo-inositol 4-phosphate (1-18:0, 2-18:1) → ADP + 1-phosphatidyl-1D-myo-inositol 4,5-bisphosphate (1-18:0, 2-18:1)  (nucleus)
   Genes: MSS4
   Evidence: PMID 22345606
   Note: model.S(607,1550) curated (PR #222)

22. PI 4-P 5-kinase (1-18:1, 2-18:1), nucleus (r_2867), EC 2.7.1.68
   ATP + H+ + 1-phosphatidyl-1D-myo-inositol 4-phosphate (1-18:1, 2-18:1) → ADP + 1-phosphatidyl-1D-myo-inositol 4,5-bisphosphate (1-18:1, 2-18:1)  (nucleus)
   Genes: MSS4
   Evidence: PMID 22345606
   Note: model.S(607,1551) curated (PR #222)

23. PI 4-P 5-kinase (1-16:0, 2-16:1), cell envelope (r_2868), EC 2.7.1.68
   H+ + ATP + 1-phosphatidyl-1D-myo-inositol 4-phosphate (1-16:0, 2-16:1) → ADP + 1-phosphatidyl-1D-myo-inositol 4,5-bisphosphate (1-16:0, 2-16:1)  (cell envelope)
   Genes: MSS4
   Evidence: PMID 22345606
   Note: model.S(600,1552) curated (PR #222)

24. PI 4-P 5-kinase (1-16:1, 2-16:1), cell envelope (r_2869), EC 2.7.1.68
   H+ + ATP + 1-phosphatidyl-1D-myo-inositol 4-phosphate (1-16:1, 2-16:1) → ADP + 1-phosphatidyl-1D-myo-inositol 4,5-bisphosphate (1-16:1, 2-16:1)  (cell envelope)
   Genes: MSS4
   Evidence: PMID 22345606
   Note: model.S(600,1553) curated (PR #222)

25. PI 4-P 5-kinase (1-18:0, 2-16:1), cell envelope (r_2870), EC 2.7.1.68
   H+ + ATP + 1-phosphatidyl-1D-myo-inositol 4-phosphate (1-18:0, 2-16:1) → ADP + 1-phosphatidyl-1D-myo-inositol 4,5-bisphosphate (1-18:0, 2-16:1)  (cell envelope)
   Genes: MSS4
   Evidence: PMID 22345606
   Note: model.S(600,1554) curated (PR #222)

26. PI 4-P 5-kinase (1-18:1, 2-16:1), cell envelope (r_2871), EC 2.7.1.68
   H+ + ATP + 1-phosphatidyl-1D-myo-inositol 4-phosphate (1-18:1, 2-16:1) → ADP + 1-phosphatidyl-1D-myo-inositol 4,5-bisphosphate (1-18:1, 2-16:1)  (cell envelope)
   Genes: MSS4
   Evidence: PMID 22345606
   Note: model.S(600,1555) curated (PR #222)

27. PI 4-P 5-kinase (1-16:0, 2-18:1), cell envelope (r_2872), EC 2.7.1.68
   H+ + ATP + 1-phosphatidyl-1D-myo-inositol 4-phosphate (1-16:0, 2-18:1) → ADP + 1-phosphatidyl-1D-myo-inositol 4,5-bisphosphate (1-16:0, 2-18:1)  (cell envelope)
   Genes: MSS4
   Evidence: PMID 22345606
   Note: model.S(600,1556) curated (PR #222)

28. PI 4-P 5-kinase (1-16:1, 2-18:1), cell envelope (r_2873), EC 2.7.1.68
   H+ + ATP + 1-phosphatidyl-1D-myo-inositol 4-phosphate (1-16:1, 2-18:1) → ADP + 1-phosphatidyl-1D-myo-inositol 4,5-bisphosphate (1-16:1, 2-18:1)  (cell envelope)
   Genes: MSS4
   Evidence: PMID 22345606
   Note: model.S(600,1557) curated (PR #222)

29. PI 4-P 5-kinase (1-18:0, 2-18:1), cell envelope (r_2874), EC 2.7.1.68
   H+ + ATP + 1-phosphatidyl-1D-myo-inositol 4-phosphate (1-18:0, 2-18:1) → ADP + 1-phosphatidyl-1D-myo-inositol 4,5-bisphosphate (1-18:0, 2-18:1)  (cell envelope)
   Genes: MSS4
   Evidence: PMID 22345606
   Note: model.S(600,1558) curated (PR #222)

30. PI 4-P 5-kinase (1-18:1, 2-18:1), cell envelope (r_2875), EC 2.7.1.68
   H+ + ATP + 1-phosphatidyl-1D-myo-inositol 4-phosphate (1-18:1, 2-18:1) → ADP + 1-phosphatidyl-1D-myo-inositol 4,5-bisphosphate (1-18:1, 2-18:1)  (cell envelope)
   Genes: MSS4
   Evidence: PMID 22345606
   Note: model.S(600,1559) curated (PR #222)

Genes: VIP1, DDP1, INM2, INM1, INO1, PIS1, MSS4